One subsystem of AGORA2 Streptococcus agalactiae LADL 05 108a, a genome-scale metabolic model of Streptococcus agalactiae LADL 05 108a, version 2.01: 5 reactions and 10 genes.

1. acetolactate decarboxylase, EC 4.1.1.5
   (S)-2-Acetolactate + H+ => (R)-Acetoin + CO2  (cytosol)
   Genes: WP_000005475.1 or QZ37_RS05245
   MetaNetX MNXR79588

2. acetoin dehydrogenase complex, EC 2.3.1.190
   (R)-Acetoin + CoA + NAD+ <=> Acetaldehyde + Acetyl-CoA + H+ + NADH  (cytosol)
   Genes: QZ37_RS03935 and QZ37_RS03940 and QZ37_RS03925 and QZ37_RS03930
   MetaNetX MNXR9077

3. R R butanediol dehydrogenase, EC 1.1.1.4
   R R 2 3 Butanediol + NAD+ <=> (R)-Acetoin + H+ + NADH  (cytosol)
   Genes: QZ37_RS02650
   MetaNetX MNXR79587

4. acetoacetyl-CoA reductase reversible
   Acetoacetyl-CoA + H+ + NADPH => (S)-3-hydroxybutanoyl-CoA(4-) + NADP+  (cytosol)
   Genes: (QZ37_RS07125 or WP_000153117.1) or (QZ37_RS07125 or WP_000153117.1)

5. succinate-semialdehyde dehydrogenase (NAD), reversible, EC 1.2.1.16, 1.2.1.24
   H2O + NAD+ + Succinic semialdehyde <=> 2 H+ + NADH + Succinate  (cytosol)
   Genes: QZ37_RS04925
   MetaNetX MNXR4909

Subsystem: Butanoate metabolism